One subsystem of pstv7 (gregmedlock/psy_recon), a genome-scale metabolic model of an organism or community that the file does not name: 5 reactions and 7 genes.

1. GTP cyclohydrolase I, EC 3.5.4.16
   H2O + GTP → 7,8-Dihydroneopterin 3'-triphosphate + H+ + Formate  (cytosol)
   Genes: PSPTO_1182 or PSPTO_2035

2. 6-pyruvoyltetrahydropterin synthase, EC 4.2.3.12
   7,8-Dihydroneopterin 3'-triphosphate ⇌ 6-Pyruvoyltetrahydropterin + H+ + Triphosphate  (cytosol)
   Genes: PSPTO_3430

3. dihydroneopterin aldolase, EC 4.1.2.25
   Dihydroneopterin ⇌ Glycolaldehyde + 6-hydroxymethyl dihydropterin  (cytosol)
   Genes: PSPTO_0542

4. 2-amino-4-hydroxy-6-hydroxymethyldihydropteridine diphosphokinase, EC 2.7.6.3
   6-hydroxymethyl dihydropterin + ATP ⇌ 2-Amino-4-hydroxy-6-hydroxymethyl-7-8-dihydropteridinediphosphate + AMP  (cytosol)
   Genes: PSPTO_0543 or PSPTO_0962

5. 4a-hydroxytetrahydrobiopterin dehydratase;, EC 4.2.1.96
   4a-Hydroxytetrahydrobiopterin ⇌ Dihydrobiopterin + H2O  (cytosol)
   Genes: PSPTO_1821

Genes: PSPTO_0543, PSPTO_0962, PSPTO_1182, PSPTO_2035, PSPTO_0542, PSPTO_1821, PSPTO_3430

Subsystem: Folate biosynthesis